One subsystem of 521097.5 (emmamglass/PATHGENN), a genome-scale metabolic model of Capnocytophaga ochracea DSM 7271: 12 reactions and 15 genes.
The model file names no subsystems; reactions are grouped by the subsystem or pathway that their identifiers have in BiGG, VMH, KEGG or MetaCyc, so a group may be only a fragment of its pathway.
Gene identifiers with a prefix, such as ptp:RCA23_c30470, appear to be sequence matches in KEGG and can belong to other species.

reaction | equation | compartment | EC | gene rule | PMID
Shikimate 5-Dehydrogenase | Shikimate + NADP <-> 3-Dehydroshikimate + NADPH + H+ | cytosol | 1.1.1.25, 1.1.1.282 | ptp:RCA23_c30470 or puv:PUV_21100 or coc:Coch_2085 | -
3-DEHYDROQUINATE-DEHYDRATASE-RXN | 5-Dehydroquinate <-> H2O + 3-Dehydroshikimate | cytosol | 4.2.1.10 | coc:Coch_0067 or puv:PUV_21100 | -
L-Arogenate hydro-lyase (decarboxylating) | Pretyrosine + H+ -> H2O + CO2 + L-Phenylalanine | cytosol | 4.2.1.51, 4.2.1.91 | coc:Coch_1056 | -
ANPRT | Anthranilate + PRPP -> N-5-phosphoribosyl-anthranilate + PPi + H+ | cytosol | 2.4.2.18 | daa:AKL17_1428 | -
ATP:shikimate 3-phosphotransferase | ATP + Shikimate <-> ADP + H+ + 3-phosphoshikimate | cytosol | 2.7.1.71 | coc:Coch_1534 | -
3-Phosphoshikimate 1-Carboxyvinyltransferase | 3-phosphoshikimate + Phosphoenolpyruvate -> Phosphate + 5-O--1-Carboxyvinyl-3-phosphoshikimate | cytosol | 2.5.1.19 | coc:Coch_1480 or elt:FGE20_03965 or rar:RIA_1481 | -
Chorismate Synthase | 5-O--1-Carboxyvinyl-3-phosphoshikimate -> Chorismate + Phosphate | cytosol | 4.2.3.5 | coc:Coch_2149 | -
Chorismate Mutase | Chorismate -> Prephenate | cytosol | 5.4.99.5 | coc:Coch_0228 | -
Prephenate Dehydrogenase | NAD + Prephenate -> NADH + CO2 + p-hydroxyphenylpyruvate | cytosol | 1.3.1.12 | coc:Coch_1429 or ful:C4N20_04690 | -
Prephenate Dehydratase | H+ + Prephenate -> H2O + CO2 + Phenylpyruvate | cytosol | 4.2.1.51, 4.2.1.91 | coc:Coch_1056 | -
Phosphoenolpyruvate:D-Erythrose-4-Phosphate C-(1-Carboxyvinyl)Transferase (Phosphate Hydrolysing, 2-Carboxy-2-Oxoethyl-Forming) | H2O + Phosphoenolpyruvate + D-Erythrose4-phosphate -> DAHP + Phosphate | cytosol | 2.5.1.54, 4.1.2.15 | - | -
3-Dehydroquinate-Synthase-Rxn.D | DAHP -> 5-Dehydroquinate + Phosphate | cytosol | 4.2.3.4 | coc:Coch_1585 | -

Subsystem: Phenylalanine, tyrosine and tryptophan biosynthesis